Pathway: Metabolic pathways - Rana temporaria (common frog) (part 4 of 14)
KEGG pathway rtem01100
Organism: Rana temporaria (common frog) (Eukaryotes > Animals > Amphibians > Anura)
Genes are placed on KEGG's reference pathway by orthology. The organism may not use every step.

CMP-Neu5Ac/Neu5Gc biosynthesis, animals, UDP-GlcNAc => CMP-Neu5Ac => CMP-Neu5Gc (module M00955, complete in this genome):
Step 1: UDP-N-acetyl-alpha-D-glucosamine <=> N-Acetyl-D-mannosamine. UDP-N-acetyl-alpha-D-glucosamine + H2O <=> N-Acetyl-D-mannosamine + UDP (R00414, EC 3.2.1.183). Catalysed by bifunctional UDP-N-acetylglucosamine 2-epimerase / N-acetylmannosamine kinase: GNE (120946964).
Step 2: N-Acetyl-D-mannosamine <=> N-Acetyl-D-mannosamine 6-phosphate. ATP + N-Acetyl-D-mannosamine <=> ADP + N-Acetyl-D-mannosamine 6-phosphate (R02705, EC 2.7.1.60). Catalysed by bifunctional UDP-N-acetylglucosamine 2-epimerase / N-acetylmannosamine kinase: GNE.
Step 3: N-Acetyl-D-mannosamine 6-phosphate <=> N-Acetylneuraminate 9-phosphate. N-Acetylneuraminate 9-phosphate + Orthophosphate <=> N-Acetyl-D-mannosamine 6-phosphate + Phosphoenolpyruvate + H2O (R04435, EC 2.5.1.56, 2.5.1.57). Catalysed by sialic acid synthase: NANS (120946942).
Step 4: N-Acetylneuraminate 9-phosphate <=> N-Acetylneuraminate. N-Acetylneuraminate 9-phosphate + H2O <=> N-Acetylneuraminate + Orthophosphate (R01805, EC 3.1.3.29). Catalysed by N-acylneuraminate-9-phosphatase: NANP (120937674).
Step 5: N-Acetylneuraminate <=> CMP-N-acetylneuraminate. CTP + N-Acetylneuraminate <=> Diphosphate + CMP-N-acetylneuraminate (R01117, EC 2.7.7.43). Catalysed by N-acylneuraminate/3-deoxy-D-glycero-D-galacto-nononate cytidylyltransferase: CMAS (120932767).
Step 6: CMP-N-acetylneuraminate <=> CMP-N-glycoloylneuraminate. CMP-N-acetylneuraminate + 2 Ferrocytochrome b5 + Oxygen + 2 H+ <=> CMP-N-glycoloylneuraminate + 2 Ferricytochrome b5 + H2O (R01115, EC 1.14.18.2). Catalysed by CMP-N-acetylneuraminate monooxygenase: 120940782, 120940783.

C19-Steroid hormone biosynthesis, pregnenolone => testosterone => dihydrotestosterone (module M00976, complete in this genome):
Step 1: Pregnenolone <=> 17alpha-Hydroxypregnenolone. Reaction R03783 (120946990), as in step 1 of module M00977.
Step 2: 17alpha-Hydroxypregnenolone <=> Dehydroepiandrosterone. Reaction R08517 (120946990), as in step 2 of module M00110.
Step 3: Dehydroepiandrosterone <=> Androstenedione. Reaction R01837 (120928726), as in step 3 of module M00110.
Step 4: Androstenedione <=> Testosterone. Testosterone + NAD+ <=> Androstenedione + NADH + H+ (R01836, EC 1.1.1.239, 1.1.1.51). Catalysed by aldo-keto reductase family 1 member C3: 120921832, 120932840; 17beta-estradiol 17-dehydrogenase / 3alpha(17beta)-hydroxysteroid dehydrogenase (NAD+): HSD17B2 (120917949); 17beta-estradiol 17-dehydrogenase / 3alpha(17beta)-hydroxysteroid dehydrogenase (NAD+) / 3-oxoacyl-[acyl-carrier protein] reductase alpha subunit: HSD17B8 (120914319). Alternatively: Testosterone + NADP+ <=> Androstenedione + NADPH + H+ (R01838, EC 1.1.1.51, 1.1.1.64). Catalysed by aldo-keto reductase family 1 member C3: 120921832, 120932840; testosterone 17beta-dehydrogenase (NADP+): HSD17B3.
Step 5: Testosterone <=> Dihydrotestosterone. Dihydrotestosterone + NADP+ <=> Testosterone + NADPH + H+ (R02497, EC 1.3.1.22). Catalysed by 3-oxo-5-alpha-steroid 4-dehydrogenase 1: SRD5A1; 3-oxo-5-alpha-steroid 4-dehydrogenase 2: SRD5A2 (120937590); 3-oxo-5-alpha-steroid 4-dehydrogenase 3 / polyprenol reductase: SRD5A3 (120922855).

C21-Steroid hormone biosynthesis, progesterone => cortisol/cortisone (module M00109, complete in this genome):
Step 1: Progesterone <=> 17alpha-Hydroxyprogesterone. Progesterone + [Reduced NADPH---hemoprotein reductase] + Oxygen <=> 17alpha-Hydroxyprogesterone + [Oxidized NADPH---hemoprotein reductase] + H2O (R02211, EC 1.14.14.19). Catalysed by steroid 17alpha-monooxygenase / 17alpha-hydroxyprogesterone deacetylase: 120946990.
Step 2: 17alpha-Hydroxyprogesterone <=> 11-Deoxycortisol. 17alpha-Hydroxyprogesterone + [Reduced NADPH---hemoprotein reductase] + Oxygen <=> 11-Deoxycortisol + [Oxidized NADPH---hemoprotein reductase] + H2O (R03326, EC 1.14.14.16). Catalysed by steroid 21-monooxygenase: 120913238.
Step 3: 11-Deoxycortisol <=> Cortisol. 11-Deoxycortisol + 2 Reduced ferredoxin + Oxygen + 2 H+ <=> Cortisol + 2 Oxidized ferredoxin + H2O (R02843, EC 1.14.15.4). Catalysed by steroid 11beta-monooxygenase: 120921857.
Step 4: Cortisol <=> Cortisone. Cortisol + NAD+ <=> Cortisone + NADH + H+ (R02834, EC 1.1.1.-). Catalysed by corticosteroid 11-beta-dehydrogenase isozyme 2: HSD11B2 (120917630). Alternatively: Cortisol + NADP+ <=> Cortisone + NADPH + H+ (R02836, EC 1.1.1.146). Catalysed by corticosteroid 11-beta-dehydrogenase isozyme 1: HSD11B1L (120909884), HSD11B1 (120927082), 120937278.

Urea cycle (module M00029, complete in this genome):
Step 1: Ammonia <=> Carbamoyl phosphate. 2 ATP + Ammonia + CO2 + H2O <=> 2 ADP + Orthophosphate + Carbamoyl phosphate (R00149, EC 6.3.4.16). Catalysed by carbamoyl-phosphate synthase (ammonia): CPS1 (120943863).
Step 2: Carbamoyl phosphate + L-Ornithine <=> L-Citrulline. Carbamoyl phosphate + L-Ornithine <=> Orthophosphate + L-Citrulline (R01398, EC 2.1.3.3). Catalysed by ornithine carbamoyltransferase: OTC (120927441).
Step 3: L-Citrulline + L-Aspartate <=> N-(L-Arginino)succinate. ATP + L-Citrulline + L-Aspartate <=> AMP + Diphosphate + N-(L-Arginino)succinate (R01954, EC 6.3.4.5). Catalysed by argininosuccinate synthase: ASS1 (120914136).
Step 4: N-(L-Arginino)succinate <=> L-Arginine + Fumarate. N-(L-Arginino)succinate <=> Fumarate + L-Arginine (R01086, EC 4.3.2.1). Catalysed by argininosuccinate lyase: ASL (120926641).
Step 5: L-Arginine <=> L-Ornithine + Urea. L-Arginine + H2O <=> L-Ornithine + Urea (R00551, EC 3.5.3.1). Catalysed by arginase: ARG2 (120920644), ARG1 (120937317).

Guanine ribonucleotide biosynthesis, IMP => GDP,GTP (module M00050, complete in this genome):
Step 1: IMP <=> Xanthosine 5'-phosphate. IMP + NAD+ + H2O <=> Xanthosine 5'-phosphate + NADH + H+ (R01130, EC 1.1.1.205). Catalysed by IMP dehydrogenase: IMPDH1 (120931599), IMPDH2 (120945065).
Step 2: Xanthosine 5'-phosphate <=> GMP. ATP + Xanthosine 5'-phosphate + Ammonia <=> AMP + Diphosphate + GMP (R01230, EC 6.3.5.2). Catalysed by GMP synthase (glutamine-hydrolysing): GMPS (120936682). Alternatively: ATP + Xanthosine 5'-phosphate + L-Glutamine + H2O <=> AMP + Diphosphate + GMP + L-Glutamate (R01231, EC 6.3.5.2). Catalysed by GMP synthase (glutamine-hydrolysing): GMPS.
Step 3: GMP <=> GDP. ATP + GMP <=> ADP + GDP (R00332, EC 2.7.4.8). Catalysed by guanylate kinase: GUK1 (120939818).
Step 4: GDP <=> GTP. ATP + GDP <=> ADP + GTP (R00330, EC 2.7.4.6). Catalysed by nucleoside-diphosphate kinase: NME7 (120926990), 120930376, NME6 (120931583), NME4 (120943321), NME3 (120943377); adenylate/nucleoside-diphosphate kinase: AK9 (120937201).

Pyrimidine ribonucleotide biosynthesis, UMP => UDP/UTP,CDP/CTP (module M00052, complete in this genome):
Step 1: UMP <=> UDP. ATP + UMP <=> ADP + UDP (R00158, EC 2.7.4.14). Catalysed by UMP-CMP kinase: CMPK1 (120945945); UMP-CMP kinase 2, mitochondrial: CMPK2 (120936371).
Step 2: UDP <=> UTP. ATP + UDP <=> ADP + UTP (R00156, EC 2.7.4.6). Catalysed by nucleoside-diphosphate kinase: NME7, 120930376, NME6, NME4, NME3; adenylate/nucleoside-diphosphate kinase: AK9.
Step 3: UTP <=> CTP. ATP + UTP + Ammonia <=> ADP + Orthophosphate + CTP (R00571, EC 6.3.4.2). Catalysed by CTP synthase: CTPS1 (120927344), CTPS2 (120927758). Alternatively: ATP + UTP + L-Glutamine + H2O <=> ADP + Orthophosphate + CTP + L-Glutamate (R00573, EC 6.3.4.2). Catalysed by CTP synthase: CTPS1, CTPS2.
Step 4: CTP <=> CDP. ATP + CDP <=> ADP + CTP (R00570, EC 2.7.4.6). Catalysed by nucleoside-diphosphate kinase: NME7, 120930376, NME6, NME4, NME3; adenylate/nucleoside-diphosphate kinase: AK9.

C1-unit interconversion, eukaryotes (module M00141, complete in this genome):
Step 1: Tetrahydrofolate <=> 5,10-Methylenetetrahydrofolate. 5,10-Methylenetetrahydrofolate + Glycine + H2O <=> Tetrahydrofolate + L-Serine (R00945, EC 2.1.2.1). Catalysed by glycine hydroxymethyltransferase: SHMT2 (120929475), SHMT1 (120943230).
Step 2: 5,10-Methylenetetrahydrofolate <=> 5,10-Methenyltetrahydrofolate. 5,10-Methylenetetrahydrofolate + NADP+ <=> 5,10-Methenyltetrahydrofolate + NADPH (R01220, EC 1.5.1.5). Catalysed by methylenetetrahydrofolate dehydrogenase (NADP+) / methenyltetrahydrofolate cyclohydrolase / formyltetrahydrofolate synthetase: MTHFD1 (120920700). Alternatively: 5,10-Methylenetetrahydrofolate + NAD+ <=> 5,10-Methenyltetrahydrofolate + NADH (R01218, EC 1.5.1.15). Catalysed by methylenetetrahydrofolate dehydrogenase(NAD+) / 5,10-methenyltetrahydrofolate cyclohydrolase: MTHFD2L (120916807), MTHFD2 (120931047).
Step 3: 5,10-Methenyltetrahydrofolate <=> 10-Formyltetrahydrofolate. 5,10-Methenyltetrahydrofolate + H2O <=> 10-Formyltetrahydrofolate + H+ (R01655, EC 3.5.4.9). Catalysed by methylenetetrahydrofolate dehydrogenase (NADP+) / methenyltetrahydrofolate cyclohydrolase / formyltetrahydrofolate synthetase: MTHFD1; methylenetetrahydrofolate dehydrogenase(NAD+) / 5,10-methenyltetrahydrofolate cyclohydrolase: MTHFD2L, MTHFD2.
Step 4: 10-Formyltetrahydrofolate <=> Tetrahydrofolate. Tetrahydrofolate + Formate + ATP <=> ADP + Orthophosphate + 10-Formyltetrahydrofolate (R00943, EC 6.3.4.3). Catalysed by methylenetetrahydrofolate dehydrogenase (NADP+) / methenyltetrahydrofolate cyclohydrolase / formyltetrahydrofolate synthetase: MTHFD1; monofunctional C1-tetrahydrofolate synthase, mitochondrial: MTHFD1L (120937542).

Catecholamine biosynthesis, tyrosine => dopamine => noradrenaline => adrenaline (module M00042, complete in this genome):
Step 1: L-Tyrosine <=> 3,4-Dihydroxy-L-phenylalanine. L-Tyrosine + Oxygen <=> 3,4-Dihydroxy-L-phenylalanine + H2O (R00731, EC 1.14.18.1). Catalysed by tyrosinase: 120920386, 120920756, 120920840, 120921028, 120921029, 120928838, TYR (120928968), 120941784, 120941786. Alternatively: Tetrahydrobiopterin + L-Tyrosine + Oxygen <=> 3,4-Dihydroxy-L-phenylalanine + Dihydrobiopterin + H2O (R01815, EC 1.14.16.2). Catalysed by tyrosine 3-monooxygenase: TH (120917287), 120932127.
Step 2: 3,4-Dihydroxy-L-phenylalanine <=> Dopamine. 3,4-Dihydroxy-L-phenylalanine <=> Dopamine + CO2 (R02080, EC 4.1.1.28). Catalysed by aromatic-L-amino-acid/L-tryptophan decarboxylase: DDC (120940442).
Step 3: Dopamine <=> L-Noradrenaline. Dopamine + 2 Ascorbate + Oxygen <=> L-Noradrenaline + 2 Monodehydroascorbate + H2O (R02535, EC 1.14.17.1). Catalysed by dopamine beta-monooxygenase: DBH (120913857).
Step 4: L-Noradrenaline <=> L-Adrenaline. S-Adenosyl-L-methionine + L-Noradrenaline <=> S-Adenosyl-L-homocysteine + L-Adrenaline (R02533, EC 2.1.1.28). Catalysed by phenylethanolamine N-methyltransferase: PNMT (120918714).

Coenzyme A biosynthesis, pantothenate => CoA (module M00120, complete in this genome):
Step 1: Pantothenate <=> D-4'-Phosphopantothenate. ATP + Pantothenate <=> ADP + D-4'-Phosphopantothenate (R03018, EC 2.7.1.33). Catalysed by type II pantothenate kinase: 120924521, PANK3 (120932351), PANK1 (120947112).
Step 2: D-4'-Phosphopantothenate <=> (R)-4'-Phosphopantothenoyl-L-cysteine. ATP + D-4'-Phosphopantothenate + L-Cysteine <=> AMP + Diphosphate + (R)-4'-Phosphopantothenoyl-L-cysteine (R04230, EC 6.3.2.51). Catalysed by phosphopantothenate---cysteine ligase (ATP): PPCS (120915611).
Step 3: (R)-4'-Phosphopantothenoyl-L-cysteine <=> Pantetheine 4'-phosphate. (R)-4'-Phosphopantothenoyl-L-cysteine <=> Pantetheine 4'-phosphate + CO2 (R03269, EC 4.1.1.36). Catalysed by phosphopantothenoylcysteine decarboxylase: PPCDC (120931445).
Step 4: Pantetheine 4'-phosphate <=> Dephospho-CoA. ATP + Pantetheine 4'-phosphate <=> Diphosphate + Dephospho-CoA (R03035, EC 2.7.7.3). Catalysed by phosphopantetheine adenylyltransferase / dephospho-CoA kinase: COASY (120919579).
Step 5: Dephospho-CoA <=> CoA. ATP + Dephospho-CoA <=> ADP + CoA (R00130, EC 2.7.1.24). Catalysed by phosphopantetheine adenylyltransferase / dephospho-CoA kinase: COASY.

Sphingosine biosynthesis (module M00099, complete in this genome):
Step 1: Palmitoyl-CoA <=> 3-Dehydrosphinganine. Palmitoyl-CoA + L-Serine <=> 3-Dehydrosphinganine + CoA + CO2 (R01281, EC 2.3.1.50). Catalysed by serine palmitoyltransferase: 120937800, 120937804, SPTLC1 (120941431).
Step 2: 3-Dehydrosphinganine <=> Sphinganine. Sphinganine + NADP+ <=> 3-Dehydrosphinganine + NADPH + H+ (R02978, EC 1.1.1.102). Catalysed by 3-dehydrosphinganine reductase: KDSR (120940636).
Step 3: Sphinganine <=> Dihydroceramide. Acyl-CoA + Sphinganine <=> CoA + Dihydroceramide (R06517, EC 2.3.1.291, 2.3.1.297, 2.3.1.298, 2.3.1.299). Catalysed by sphingoid base N-stearoyltransferase: CERS1 (120909208); sphingoid base N-palmitoyltransferase: CERS5 (120929081), CERS6 (120944047); very-long-chain ceramide synthase: 120915228, CERS2 (120920866); very-long-chain ceramide synthase / ultra-long-chain ceramide synthase: CERS3 (120931148).
Step 4: Dihydroceramide <=> N-Acylsphingosine. Dihydroceramide + 2 Ferrocytochrome b5 + Oxygen + 2 H+ <=> N-Acylsphingosine + 2 Ferricytochrome b5 + 2 H2O (R06519, EC 1.14.19.17). Catalysed by sphingolipid 4-desaturase/C4-monooxygenase: 120913571, DEGS1 (120937864).
Step 5: N-Acylsphingosine <=> Sphingosine. N-Acylsphingosine + H2O <=> Fatty acid + Sphingosine (R01494, EC 3.5.1.23). Catalysed by alkaline ceramidase: ACER1 (120916291), ACER2 (120945570); acid ceramidase: ASAH1 (120921971); neutral ceramidase: ASAH2 (120947081).

N-glycan precursor trimming (module M00073, complete in this genome):
Step 1: (Glc)3 (GlcNAc)2 (Man)9 (Asn)1 <=> (Glc)2 (GlcNAc)2 (Man)9 (Asn)1. H2O + G00009 <=> beta-D-Glucose + G00171 (R05979, EC 3.2.1.106). Catalysed by mannosyl-oligosaccharide glucosidase: MOGS (120917150).
Step 2: (Glc)2 (GlcNAc)2 (Man)9 (Asn)1 <=> (Glc)1 (GlcNAc)2 (Man)9 (Asn)1. H2O + G00171 <=> D-Glucose + G00010 (R05980, EC 3.2.1.207). Catalysed by mannosyl-oligosaccharide alpha-1,3-glucosidase: GANAB (120917559).
Step 3: (Glc)1 (GlcNAc)2 (Man)9 (Asn)1 <=> (GlcNAc)2 (Man)9 (Asn)1. H2O + G00010 <=> D-Glucose + G00011 (R05981, EC 3.2.1.207). Catalysed by mannosyl-oligosaccharide alpha-1,3-glucosidase: GANAB.
Step 4: (GlcNAc)2 (Man)9 (Asn)1 <=> (GlcNAc)2 (Man)8 (Asn)1. H2O + G00011 <=> D-Mannose + G10694 (R06722, EC 3.2.1.209). Catalysed by endoplasmic reticulum Man9GlcNAc2 1,2-alpha-mannosidase: MAN1B1 (120914028).
Step 5: (GlcNAc)2 (Man)8 (Asn)1 <=> (GlcNAc)2 (Man)5 (Asn)1. G10694 + 3 H2O <=> G00012 + 3 D-Mannose (R12479, EC 3.2.1.113). Catalysed by mannosyl-oligosaccharide alpha-1,2-mannosidase: MAN1C1 (120926862), MAN1A2 (120928114), MAN1A1 (120937260).

Keratan sulfate degradation (module M00079, complete in this genome):
Step 1: Keratan sulfate <=> (Gal)2 (GlcNAc)2 (S)3. Reaction R07805. No gene is listed for this step.
Step 2: (Gal)2 (GlcNAc)2 (S)3 <=> (Gal)2 (GlcNAc)2 (S)2. G01945 + H2O <=> G01977 + Sulfate (R07806, EC 3.1.6.4). Catalysed by N-acetylgalactosamine-6-sulfatase: GALNS (120917919).
Step 3: (Gal)2 (GlcNAc)2 (S)2 <=> (Gal)1 (GlcNAc)2 (S)2. G01977 + H2O <=> G13073 + D-Galactose (R07807, EC 3.2.1.23). Catalysed by beta-galactosidase: GLB1 (120940460).
Step 4: (Gal)1 (GlcNAc)2 (S)2 <=> (Gal)1 (GlcNAc)2 (S)1. G13073 + H2O <=> G13074 + Sulfate (R07808, EC 3.1.6.14). Catalysed by N-acetylglucosamine-6-sulfatase: GNS.
Step 5: (Gal)1 (GlcNAc)2 (S)1 <=> (Gal)1 (GlcNAc)1 (S)1. G13074 + H2O <=> G01391 + N-Acetyl-D-glucosamine (R07809, EC 3.2.1.52). Catalysed by hexosaminidase: 120929744, HEXB (120929770).
- Alternative to steps 4-5: (Gal)1 (GlcNAc)2 (S)2 <=> (Gal)1 (GlcNAc)1 (S)1. G13073 + H2O <=> G01391 + N-Acetyl-D-glucosamine 6-sulfate (R07810, EC 3.2.1.52). Catalysed by hexosaminidase: 120929744, HEXB.

Molybdenum cofactor biosynthesis, GTP => molybdenum cofactor (module M00880, complete in this genome):
Step 1: GTP <=> (8S)-3',8-Cyclo-7,8-dihydroguanosine 5'-triphosphate. GTP + S-Adenosyl-L-methionine + Reduced acceptor <=> (8S)-3',8-Cyclo-7,8-dihydroguanosine 5'-triphosphate + 5'-Deoxyadenosine + L-Methionine + Acceptor (R09394, EC 4.1.99.22). Catalysed by GTP 3',8-cyclase / cyclic pyranopterin monophosphate synthase: MOCS1 (120938123).
Step 2: (8S)-3',8-Cyclo-7,8-dihydroguanosine 5'-triphosphate <=> Precursor Z. (8S)-3',8-Cyclo-7,8-dihydroguanosine 5'-triphosphate + H2O <=> Precursor Z + Diphosphate (R11372, EC 4.6.1.17). Catalysed by GTP 3',8-cyclase / cyclic pyranopterin monophosphate synthase: MOCS1.
Step 3: Precursor Z <=> Molybdopterin. Precursor Z + 2 Thiocarboxy-[sulfur-carrier protein] <=> Molybdopterin + 2 Sulfur-carrier protein (R09395, EC 2.8.1.12). Catalysed by molybdopterin synthase catalytic subunit: 120928217.
Step 4: Molybdopterin <=> Adenylated molybdopterin. ATP + Molybdopterin <=> Diphosphate + Adenylated molybdopterin (R09726, EC 2.7.7.75). Catalysed by gephyrin: GPHN (120920887).
Step 5: Adenylated molybdopterin <=> Molybdoenzyme molybdenum cofactor. Adenylated molybdopterin + Molybdate <=> Molybdoenzyme molybdenum cofactor + AMP + H2O (R09735, EC 2.10.1.1). Catalysed by gephyrin: GPHN.

Guanine ribonucleotide degradation, GMP => Urate (module M00959, complete in this genome):
Step 1: GMP <=> Guanosine. GMP + H2O <=> Guanosine + Orthophosphate (R01227, EC 3.1.3.5). Catalysed by 5'-nucleotidase: NT5C1A, 120933045, 120936309, NT5M, NT5C2; 5'-nucleotidase: NT5E.
Step 2: Guanosine <=> Guanine. Guanosine + Orthophosphate <=> Guanine + alpha-D-Ribose 1-phosphate (R02147, EC 2.4.2.1). Catalysed by purine-nucleoside phosphorylase: 120917772, 120918681, 120940516; purine-nucleoside/S-methyl-5'-thioadenosine phosphorylase / adenosine deaminase: LACC1.
Step 3: Guanine <=> Xanthine. Guanine + H2O <=> Xanthine + Ammonia (R01676, EC 3.5.4.3). Catalysed by guanine deaminase: GDA (120943241).
Step 4: Xanthine <=> Urate. Reaction R02103 (XDH), as in step 7 of module M00958. Alternatively: Reaction R02107 (XDH), as in step 7 of module M00958.

Thyroid hormone biosynthesis, tyrosine => triiodothyronine/thyroxine (module M00043, complete in this genome):
Step 1: L-Tyrosine <=> 3-Iodo-L-tyrosine. Hydroiodic acid + 3-Iodo-L-tyrosine <=> Iodine + L-Tyrosine (R03539, EC 1.11.1.8). Catalysed by thyroid peroxidase: TPO (120936386).
Step 2: 3-Iodo-L-tyrosine <=> 3,5-Diiodo-L-tyrosine. Hydroiodic acid + 3,5-Diiodo-L-tyrosine <=> 3-Iodo-L-tyrosine + Iodine (R03973, EC 1.11.1.8). Catalysed by thyroid peroxidase: TPO.
Step 3: 3,5-Diiodo-L-tyrosine <=> Triiodothyronine. 3-Iodo-L-tyrosine + 3,5-Diiodo-L-tyrosine + Hydrogen peroxide <=> Triiodothyronine + Dehydroalanine + 2 H2O (R03953, EC 1.11.1.8). Catalysed by thyroid peroxidase: TPO.
Step 4: From the product of step 2: 3,5-Diiodo-L-tyrosine <=> Thyroxine. 2 3,5-Diiodo-L-tyrosine + Hydrogen peroxide <=> Thyroxine + Dehydroalanine + 2 H2O (R03208, EC 1.11.1.8). Catalysed by thyroid peroxidase: TPO.

Methionine degradation (module M00035, complete in this genome):
Step 1: L-Methionine <=> S-Adenosyl-L-methionine. Orthophosphate + Diphosphate + S-Adenosyl-L-methionine <=> ATP + L-Methionine + H2O (R00177, EC 2.5.1.6). Catalysed by S-adenosylmethionine synthetase: MAT1A (120909069), MAT2B (120932340), MAT2A (120933025).
Step 2: S-Adenosyl-L-methionine <=> S-Adenosyl-L-homocysteine. S-Adenosyl-L-methionine + DNA cytosine <=> S-Adenosyl-L-homocysteine + 5-Methylcytosine in DNA (R04858, EC 2.1.1.37). Catalysed by DNA (cytosine-5)-methyltransferase 1: DNMT1 (120933276); DNA (cytosine-5)-methyltransferase 3: 120935600, 120936119.
Step 3: S-Adenosyl-L-homocysteine <=> L-Homocysteine. S-Adenosyl-L-homocysteine + H2O <=> Adenosine + L-Homocysteine (R00192, EC 3.13.2.1). Catalysed by adenosylhomocysteinase: AHCY (120918692), AHCYL1 (120927154), AHCYL2 (120931624).
Step 4: L-Serine + L-Homocysteine <=> L-Cystathionine. L-Serine + L-Homocysteine <=> L-Cystathionine + H2O (R01290, EC 4.2.1.22). Catalysed by cystathionine beta-synthase: CBS (120921674).

Adenine ribonucleotide biosynthesis, IMP => ADP,ATP (module M00049, complete in this genome):
Step 1: IMP <=> N6-(1,2-Dicarboxyethyl)-AMP. GTP + IMP + L-Aspartate <=> GDP + Orthophosphate + N6-(1,2-Dicarboxyethyl)-AMP (R01135, EC 6.3.4.4). Catalysed by adenylosuccinate synthase: ADSS1 (120920992).
Step 2: N6-(1,2-Dicarboxyethyl)-AMP <=> AMP. N6-(1,2-Dicarboxyethyl)-AMP <=> Fumarate + AMP (R01083, EC 4.3.2.2). Catalysed by adenylosuccinate lyase: ADSL (120945417).
Step 3: AMP => ADP. ATP + AMP <=> 2 ADP (R00127, EC 2.7.4.3). Catalysed by adenylate kinase: AK8 (120914011), AK1 (120914195), AK7 (120921175), AK2 (120926799), AK5 (120946004), AK4 (120946062); adenylate kinase: AK6 (120930384); adenylate/nucleoside-diphosphate kinase: AK9. Alternatively: Nucleoside triphosphate + AMP <=> NDP + ADP (R00333, EC 2.7.4.10). Catalysed by nucleoside-triphosphate--adenylate kinase: AK3 (120943842).
Step 4: ADP <=> ATP. ATP + NDP <=> ADP + Nucleoside triphosphate (R00331, EC 2.7.4.6). Catalysed by nucleoside-diphosphate kinase: NME7, 120930376, NME6, NME4, NME3; adenylate/nucleoside-diphosphate kinase: AK9.

Inositol phosphate metabolism, PI=> PIP2 => Ins(1,4,5)P3 => Ins(1,3,4,5)P4 (module M00130, complete in this genome):
Step 1: 1-Phosphatidyl-D-myo-inositol <=> 1-Phosphatidyl-1D-myo-inositol 4-phosphate. ATP + 1-Phosphatidyl-D-myo-inositol <=> ADP + 1-Phosphatidyl-1D-myo-inositol 4-phosphate (R03361, EC 2.7.1.67). Catalysed by phosphatidylinositol 4-kinase A: PI4KA (120936251); phosphatidylinositol 4-kinase type 2: PI4K2B (120915167), PI4K2A (120946653); phosphatidylinositol 4-kinase B: PI4KB (120920617).
Step 2: 1-Phosphatidyl-1D-myo-inositol 4-phosphate <=> 1-Phosphatidyl-D-myo-inositol 4,5-bisphosphate. ATP + 1-Phosphatidyl-1D-myo-inositol 4-phosphate <=> ADP + 1-Phosphatidyl-D-myo-inositol 4,5-bisphosphate (R03469, EC 2.7.1.68). Catalysed by 1-phosphatidylinositol-4-phosphate 5-kinase: PIP5K1C (120910543), PIP5K1A (120920620), PIP5K1B (120943556); phosphatidylinositol-4-phosphate 5-kinase-like protein 1: 120914131, PIP5KL1 (120914214).
Step 3: 1-Phosphatidyl-D-myo-inositol 4,5-bisphosphate <=> D-myo-Inositol 1,4,5-trisphosphate. 1-Phosphatidyl-D-myo-inositol 4,5-bisphosphate + H2O <=> D-myo-Inositol 1,4,5-trisphosphate + 1,2-Diacyl-sn-glycerol (R03435, EC 3.1.4.11). Catalysed by phosphatidylinositol phospholipase C, gamma-1: PLCG1 (120918704), 120939772; phosphatidylinositol phospholipase C, delta: PLCD3 (120919448), PLCD1 (120940129), PLCD4 (120944217); phosphatidylinositol phospholipase C, beta: PLCB3 (120917603), PLCB2 (120920645), PLCB1 (120938043), PLCB4 (120938046); phosphatidylinositol phospholipase C, gamma-2: PLCG2 (120917948); phosphatidylinositol phospholipase C, epsilon: PLCE1 (120947128); phosphatidylinositol phospholipase C, zeta: PLCZ1 (120930504); phosphatidylinositol phospholipase C, eta: PLCH2 (120915423), PLCH1 (120936680).
Step 4: D-myo-Inositol 1,4,5-trisphosphate <=> 1D-myo-Inositol 1,3,4,5-tetrakisphosphate. ATP + D-myo-Inositol 1,4,5-trisphosphate <=> ADP + 1D-myo-Inositol 1,3,4,5-tetrakisphosphate (R03433, EC 2.7.1.127). Catalysed by 1D-myo-inositol-triphosphate 3-kinase: ITPKC (120913308), 120920442, ITPKB (120937828).

Inositol phosphate metabolism, Ins(1,3,4,5)P4 => Ins(1,3,4)P3 => myo-inositol (module M00131, complete in this genome):
Step 1: 1D-myo-Inositol 1,3,4,5-tetrakisphosphate <=> 1D-myo-Inositol 1,3,4-trisphosphate. 1D-myo-Inositol 1,3,4,5-tetrakisphosphate + H2O <=> 1D-myo-Inositol 1,3,4-trisphosphate + Orthophosphate (R03430, EC 3.1.3.56). Catalysed by inositol polyphosphate 5-phosphatase INPP5A: INPP5A (120946720); inositol polyphosphate 5-phosphatase INPP5J/K: INPP5K (120927607), INPP5J (120939811).
Step 2: 1D-myo-Inositol 1,3,4-trisphosphate <=> D-myo-Inositol 3,4-bisphosphate. 1D-myo-Inositol 1,3,4-trisphosphate + H2O <=> D-myo-Inositol 3,4-bisphosphate + Orthophosphate (R03427, EC 3.1.3.57). Catalysed by inositol polyphosphate 1-phosphatase: INPP1 (120943702).
Step 3: D-myo-Inositol 3,4-bisphosphate <=> 1D-myo-Inositol 3-phosphate. D-myo-Inositol 3,4-bisphosphate + H2O <=> 1D-myo-Inositol 3-phosphate + Orthophosphate (R04372, EC 3.1.3.66). Catalysed by inositol polyphosphate-4-phosphatase: INPP4B (120919307), INPP4A (120926427).
Step 4: 1D-myo-Inositol 3-phosphate <=> myo-Inositol. 1D-myo-Inositol 3-phosphate + H2O <=> myo-Inositol + Orthophosphate (R01187, EC 3.1.3.25). Catalysed by myo-inositol-1(or 4)-monophosphatase: IMPA2 (120940858), IMPA1 (120941204).

Glycosaminoglycan biosynthesis, linkage tetrasaccharide (module M00057, complete in this genome):
Step 1: [Protein]-L-serine <=> (Xyl)1 (Ser)1. UDP-D-xylose + [Protein]-L-serine <=> UDP + G00154 (R05925, EC 2.4.2.26). Catalysed by protein xylosyltransferase: XYLT2 (120918877), XYLT1 (120943542).
Step 2: (Xyl)1 (Ser)1 <=> (Gal)1 (Xyl)1 (Ser)1. UDP-D-galactose + G00154 <=> UDP + G00155 (R05926, EC 2.4.1.133). Catalysed by xylosylprotein 4-beta-galactosyltransferase: B4GALT7 (120932174).
Step 3: (Gal)1 (Xyl)1 (Ser)1 <=> (Gal)2 (Xyl)1 (Ser)1. UDP-D-galactose + G00155 <=> UDP + G00156 (R05927, EC 2.4.1.134). Catalysed by galactosylxylosylprotein 3-beta-galactosyltransferase: B3GALT6 (120915404).
Step 4: (Gal)2 (Xyl)1 (Ser)1 <=> (Gal)2 (GlcA)1 (Xyl)1 (Ser)1. UDP-D-glucuronate + G00156 <=> UDP + G00157 (R05928, EC 2.4.1.135). Catalysed by galactosylgalactosylxylosylprotein 3-beta-glucuronosyltransferase 3: B3GAT3 (120917560).

Melatonin biosynthesis, animals, tryptophan => serotonin => melatonin (module M00037, complete in this genome):
Step 1: L-Tryptophan <=> 5-Hydroxy-L-tryptophan. Tetrahydrobiopterin + L-Tryptophan + Oxygen <=> 5-Hydroxy-L-tryptophan + Dihydrobiopterin + H2O (R01814, EC 1.14.16.4). Catalysed by tryptophan 5-monooxygenase: TPH1 (120917010), TPH2 (120931964).
Step 2: 5-Hydroxy-L-tryptophan <=> Serotonin. 5-Hydroxy-L-tryptophan <=> Serotonin + CO2 (R02701, EC 4.1.1.28). Catalysed by aromatic-L-amino-acid/L-tryptophan decarboxylase: DDC.
Step 3: Serotonin <=> N-Acetylserotonin. Acetyl-CoA + Serotonin <=> CoA + N-Acetylserotonin (R02911, EC 2.3.1.87). Catalysed by arylalkylamine N-acetyltransferase: AANAT (120918502).
Step 4: N-Acetylserotonin <=> Melatonin. S-Adenosyl-L-methionine + N-Acetylserotonin <=> S-Adenosyl-L-homocysteine + Melatonin (R03130, EC 2.1.1.4). Catalysed by acetylserotonin O-methyltransferase: ASMT (120927478), 120927479.

Histidine degradation, histidine => N-formiminoglutamate => glutamate (module M00045, complete in this genome):
Step 1: L-Histidine <=> Urocanate. L-Histidine <=> Urocanate + Ammonia (R01168, EC 4.3.1.3). Catalysed by histidine ammonia-lyase: HAL (120932023).
Step 2: Urocanate <=> 4-Imidazolone-5-propanoate. 4-Imidazolone-5-propanoate <=> Urocanate + H2O (R02914, EC 4.2.1.49). Catalysed by urocanate hydratase: UROC1 (120945045).
Step 3: 4-Imidazolone-5-propanoate <=> N-Formimino-L-glutamate. 4-Imidazolone-5-propanoate + H2O <=> N-Formimino-L-glutamate (R02288, EC 3.5.2.7). Catalysed by imidazolonepropionase: AMDHD1 (120932024).
Step 4: N-Formimino-L-glutamate <=> N-Formyl-L-glutamate. Reaction R02286. No gene is listed for this step.
Step 5: N-Formyl-L-glutamate <=> L-Glutamate. Reaction R00525. No gene is listed for this step.
- Alternative to steps 4-5: N-Formimino-L-glutamate <=> L-Glutamate. 5-Formiminotetrahydrofolate + L-Glutamate <=> Tetrahydrofolate + N-Formimino-L-glutamate (R02287, EC 2.1.2.5). Catalysed by glutamate formiminotransferase / formiminotetrahydrofolate cyclodeaminase: FTCD (120943925).

Glycine cleavage system (module M00621, complete in this genome):
Step 1: Glycine + Lipoylprotein <=> [Protein]-S8-aminomethyldihydrolipoyllysine + CO2 (R03425, EC 1.4.4.2). Catalysed by glycine cleavage system P protein (glycine dehydrogenase): GLDC (120943937).
Step 2: [Protein]-S8-aminomethyldihydrolipoyllysine + Tetrahydrofolate <=> Dihydrolipoylprotein + 5,10-Methylenetetrahydrofolate + Ammonia (R04125, EC 2.1.2.10). Catalysed by glycine cleavage system T protein (aminomethyltransferase): AMT (120944997).
Step 3: Dihydrolipoylprotein <=> Lipoylprotein. Dihydrolipoylprotein + NAD+ <=> Lipoylprotein + NADH + H+ (R03815, EC 1.8.1.4). Catalysed by dihydrolipoyl dehydrogenase: DLD.
Step 4: From the substrate of step 2: Glycine + Tetrahydrofolate <=> Ammonia + 5,10-Methylenetetrahydrofolate. Glycine + Tetrahydrofolate + NAD+ <=> 5,10-Methylenetetrahydrofolate + Ammonia + CO2 + NADH + H+ (R01221, EC 1.4.1.27). Catalysed by glycine cleavage system P protein (glycine dehydrogenase): GLDC; dihydrolipoyl dehydrogenase: DLD; glycine cleavage system T protein (aminomethyltransferase): AMT; glycine cleavage system H protein: GCSH (120917689).

Galactose degradation, Leloir pathway, galactose => alpha-D-glucose-1P (module M00632, complete in this genome):
Step 1: D-Galactose <=> alpha-D-Galactose (R10619, EC 5.1.3.3). Catalysed by aldose 1-epimerase: GALM (120937503).
Step 2: alpha-D-Galactose <=> alpha-D-Galactose 1-phosphate. ATP + alpha-D-Galactose <=> ADP + alpha-D-Galactose 1-phosphate (R01092, EC 2.7.1.6). Catalysed by galactokinase: GALK1 (120918678).
Step 3: alpha-D-Galactose 1-phosphate + UDP-glucose <=> UDP-alpha-D-galactose + D-Glucose 1-phosphate. UDP-glucose + alpha-D-Galactose 1-phosphate <=> D-Glucose 1-phosphate + UDP-alpha-D-galactose (R00955, EC 2.7.7.12). Catalysed by UDPglucose--hexose-1-phosphate uridylyltransferase: GALT (120924635).
Step 4: UDP-alpha-D-galactose <=> UDP-glucose. UDP-glucose <=> UDP-alpha-D-galactose (R00291, EC 5.1.3.2). Catalysed by UDP-glucose 4-epimerase: GALE (120926787).

Sulfoglycolipids biosynthesis, ceramide/1-alkyl-2-acylglycerol => sulfatide/seminolipid (module M00067, complete in this genome):
Step 1: N-Acylsphingosine <=> Galactosylceramide. UDP-alpha-D-galactose + N-Acylsphingosine <=> UDP + Galactosylceramide (R01500, EC 2.4.1.47). Catalysed by ceramide galactosyltransferase: UGT8 (120918452).
Step 2: Galactosylceramide <=> Sulfatide. 3'-Phosphoadenylyl sulfate + Galactosylceramide <=> Adenosine 3',5'-bisphosphate + Sulfatide (R04017, EC 2.8.2.11). Catalysed by galactosylceramide sulfotransferase: GAL3ST1 (120939737).
Step 3: New starting compound: 1-Alkyl-2-acylglycerol <=> Galactosyl-1-alkyl-2-acylglycerol. 1-Alkyl-2-acylglycerol + UDP-alpha-D-galactose <=> Galactosyl-1-alkyl-2-acylglycerol + UDP (R10804, EC 2.4.1.47). Catalysed by ceramide galactosyltransferase: UGT8.
Step 4: Galactosyl-1-alkyl-2-acylglycerol <=> Seminolipid. 3'-Phosphoadenylyl sulfate + Galactosyl-1-alkyl-2-acylglycerol <=> Adenosine 3',5'-bisphosphate + Seminolipid (R10805, EC 2.8.2.11). Catalysed by galactosylceramide sulfotransferase: GAL3ST1.

Dermatan sulfate degradation (module M00076, complete in this genome):
Step 1: Dermatan sulfate <=> (GalNAc)2 (GlcA)1 (LIdoA)1 (S)3. Reaction R07820. No gene is listed for this step.
Step 2: (GalNAc)2 (GlcA)1 (LIdoA)1 (S)3 <=> (GalNAc)2 (GlcA)1 (LIdoA)1 (S)2. G13041 + H2O <=> G13042 + Sulfate (R07821, EC 3.1.6.13). Catalysed by iduronate 2-sulfatase: IDS.
Step 3: (GalNAc)2 (GlcA)1 (LIdoA)1 (S)2 <=> (GalNAc)2 (GlcA)1 (S)2. G13042 + H2O <=> G12336 + L-Iduronic acid (R07822, EC 3.2.1.76). Catalysed by L-iduronidase: IDUA.
Step 4: (GalNAc)2 (GlcA)1 (S)2 <=> (GalNAc)2 (GlcA)1 (S)1. G12336 + H2O <=> G13043 + Sulfate (R07823, EC 3.1.6.12). Catalysed by arylsulfatase B: 120929350, 120934180.
Step 5: (GalNAc)2 (GlcA)1 (S)1 <=> DWA-2. G13043 + H2O <=> DWA-2 + N-Acetylgalactosamine (R07824, EC 3.2.1.35). Catalysed by hyaluronoglucosaminidase: 120931837, 120944794, 120944795, 120944967, 120944968, 120944969, 120944970.
